Path2Models BMID000000140896: D-Alanine metabolism
Organism: Streptococcus pneumoniae serotype A19 (strain TCH8431)
4 reactions and 12 genes.
The model assigns no subsystems; reactions are grouped by the KEGG pathway of their KEGG reaction, so a group may be only a fragment of its pathway. Arrows are two-way because the pipeline did not curate directions.

1. D-alanine:D-alanine ligase (ADP-forming) (MNXR614_i), EC 6.3.2.4
   H(+) + D-alanyl-D-alanine + ADP + phosphate ⇌ 2 D-alanine zwitterion + ATP  (intracellular)
   Genes: HMPREF0837_11913 or MetaCyc_GH2H_1953_MONOMER

2. alanine racemase (MNXR626_i), EC 5.1.1.1
   D-alanine zwitterion ⇌ L-alanine zwitterion  (intracellular)
   Genes: HMPREF0837_11940 or MetaCyc_GH2H_1572_MONOMER or MetaCyc_GH2H_1573_MONOMER or MetaCyc_GH2H_1947_MONOMER or MetaCyc_GH2H_1980_MONOMER

3. D-Alanine:poly(ribitol phosphate) ligase (AMP-forming) (MNXR6700_i), EC 6.1.1.13
   H(+) + diphosphate(3-) + AMP + O-D-alanyl-poly(ribitol phosphate) ⇌ D-alanine zwitterion + poly(ribitol phosphate) + ATP  (intracellular)
   Genes: HMPREF0837_10178 or HMPREF0837_10180 or MetaCyc_GH2H_196_MONOMER or MetaCyc_GH2H_198_MONOMER

4. D-Alanine:2-oxoglutarate aminotransferase (MNXR629_i), EC 2.6.1.21
   pyruvate + D-glutamate ⇌ D-alanine zwitterion + 2-oxoglutarate  (intracellular)
   Genes: MetaCyc_GH2H_2340_MONOMER